Cardiolipin Biosynthesis CL(16:0/20:0/21:0/a-21:0) (SMP0206929)

Organism: Homo sapiens
Category: Metabolite Pathway / Metabolic

Summary
Cardiolipin (CL) is an important component of the inner mitochondrial membrane where it constitutes about 20% of the total lipid composition. It is essential for the optimal function of numerous enzymes that are involved in mitochondrial energy metabolism (Wikipedia). Cardiolipin biosynthesis occurs mainly in the mitochondria, but there also exists an alternative synthesis route for CDP-diacylglycerol that takes place in the endoplasmic reticulum. This second route may supplement this pathway. All membrane-localized enzymes are coloured dark green in the image. First, dihydroxyacetone phosphate (or glycerone phosphate) from glycolysis is used by the cytosolic enzyme glycerol-3-phosphate dehydrogenase [NAD(+)] to synthesize sn-glycerol 3-phosphate. Second, the mitochondrial outer membrane enzyme glycerol-3-phosphate acyltransferase esterifies an acyl-group to the sn-1 position of sn-glycerol 3-phosphate to form 1-acyl-sn-glycerol 3-phosphate (lysophosphatidic acid or LPA). Third, the enzyme 1-acyl-sn-glycerol-3-phosphate acyltransferase converts LPA into phosphatidic acid (PA or 1,2-diacyl-sn-glycerol 3-phosphate) by esterifying an acyl-group to the sn-2 position of the glycerol backbone. PA is then transferred to the inner mitochondrial membrane to continue cardiolipin synthesis. Fourth, magnesium-dependent phosphatidate cytidylyltransferase catalyzes the conversion of PA into CDP-diacylglycerol. Fifth, CDP-diacylglycerol--glycerol-3-phosphate 3-phosphatidyltransferase synthesizes phosphatidylglycerophosphate (PGP). Sixth, phosphatidylglycerophosphatase and protein-tyrosine phosphatase dephosphorylates PGP to form phosphatidylglycerol (PG). Last, cardiolipin synthase catalyzes the synthesis of cardiolipin by transferring a phosphatidyl group from a second CDP-diacylglycerol to PG. It requires a divalent metal cation cofactor.

Reactions among these elements
1. Dihydroxyacetone phosphate + NADH => Glycerol 3-phosphate + NAD; enzyme: Glycerol-3-phosphate dehydrogenase [NAD(+)], cytoplasmic (GPD1)
2. CDP-DG(16:0/20:0) + Glycerol 3-phosphate => PGP(16:0/20:0) + Cytidine monophosphate; enzyme: CDP-diacylglycerol--glycerol-3-phosphate 3-phosphatidyltransferase, mitochondrial
3. LysoPA(16:0/0:0) + Eicosanoyl-CoA => Coenzyme A + PA(16:0/20:0); enzyme: 1-Acyl-sn-glycerol-3-phosphate acyltransferase epsilon

Proteins
Glycerol-3-phosphate dehydrogenase [NAD(+)], cytoplasmic (GPD1, P21695); 1-Acyl-sn-glycerol-3-phosphate acyltransferase epsilon (AGPAT5, Q9NUQ2); Phosphatidate cytidylyltransferase 2 (CDS2, O95674); CDP-diacylglycerol--glycerol-3-phosphate 3-phosphatidyltransferase, mitochondrial (PGS1, Q32NB8); Phosphatidylglycerophosphatase and protein-tyrosine phosphatase 1 (PTPMT1, Q8WUK0); Glycerol-3-phosphate acyltransferase

Genes in the diagram
GPAM

Metabolites
CDP-DG(16:0/20:0); Coenzyme A; Cytidine monophosphate; Cytidine triphosphate; Dihydroxyacetone phosphate; Eicosanoyl-CoA; Glycerol 3-phosphate; Hydrogen Ion; LysoPA(16:0/0:0); NAD; NADH; PA(16:0/20:0); PG(16:0/16:0); PGP(16:0/20:0); Phosphate; Pyrophosphate; Water

References
PMID 16678169, PMID 21173190, PMID 22409430, PMID 18238778, PMID 24549054, PMID 7772607, PMID 14702039, PMID 17974005